Lactobacillus aviarius strain UMNLAv76 (Tjmoutinho/Lactobacillus): Glyoxylate and dicarboxylate metabolism
Organism: Ligilactobacillus aviarius
3 reactions and 3 genes.
The model file names no subsystems; reactions are grouped by the subsystem or pathway that their identifiers have in BiGG, VMH, KEGG or MetaCyc, so a group may be only a fragment of its pathway.

1. glycine synthase, EC 1.4.4.2, 1.8.1.4, 2.1.2.10
   NAD + Glycine + Tetrahydrofolate ⇌ NADH + CO2 + NH3 + 5-10-Methylenetetrahydrofolate  (cytosol)
   Genes: 1606__SBML_DOTASBML_DOT__peg_._159

2. 2-Phosphoglycolate phosphohydrolase, EC 3.1.3.18
   H2O + 2-Phosphoglycolate → Phosphate + Glycolate  (cytosol)
   Genes: 1606__SBML_DOTASBML_DOT__peg_._1105

3. hydroxypyruvate carboxy-lyase (glycolaldehyde-forming), EC 4.1.1.40
   H+ + Hydroxypyruvate ⇌ CO2 + Glycolaldehyde  (cytosol)
   Genes: 1606__SBML_DOTASBML_DOT__peg_._930

Genes: 1606__SBML_DOTASBML_DOT__peg_._159, 1606__SBML_DOTASBML_DOT__peg_._1105, 1606__SBML_DOTASBML_DOT__peg_._930